One subsystem of B_producta (DriesClose/Validation-PaRMMoSaHN), a genome-scale metabolic model of an organism or community that the file does not name: 8 reactions and 9 genes.

- NH3 + Chorismate -> H2O + H+ + Pyruvate + Anthranilate in the cytosol. chorismate pyruvate-lyase (amino-accepting; anthranilate-forming) (EC 4.1.3.27), encoded by (OCPOBL_04585 or OCPOBL_06115) and (OCPOBL_04590 or OCPOBL_06120).
- PRPP + Anthranilate -> PPi + H+ + N-5-phosphoribosyl-anthranilate in the cytosol. N-(5-Phospho-D-ribosyl)anthranilate:pyrophosphate phosphoribosyl-transferase (EC 2.4.2.18), no gene assigned.
- N-5-phosphoribosyl-anthranilate <-> 1-(2-carboxyphenylamino)-1-deoxyribulose 5-phosphate in the cytosol. N-(5-Phospho-beta-D-ribosyl)anthranilate ketol-isomerase (EC 5.3.1.24), encoded by OCPOBL_06130.
- H+ + 1-(2-carboxyphenylamino)-1-deoxyribulose 5-phosphate -> H2O + CO2 + Indoleglycerol phosphate in the cytosol. 1-(2-Carboxyphenylamino)-1-deoxy-D-ribulose-5-phosphate carboxy-lyase(cyclizing) (EC 4.1.1.48), encoded by OCPOBL_06125.
- Indoleglycerol phosphate <-> indol + Glyceraldehyde3-phosphate in the cytosol. (1S,2R)-1-C-(indol-3-yl)glycerol 3-phosphate D-glyceraldehyde-3-phosphate-lyase (EC 4.2.1.20), encoded by (OCPOBL_04165 or OCPOBL_06135) and OCPOBL_06140.
- L-Serine + indol -> H2O + L-Tryptophan in the cytosol. L-serine hydro-lyase (adding indole; L-tryptophan-forming) (EC 4.2.1.20), encoded by (OCPOBL_04165 or OCPOBL_06135) and OCPOBL_06140.
- L-Serine + Indoleglycerol phosphate -> H2O + L-Tryptophan + Glyceraldehyde3-phosphate in the cytosol. L-serine hydro-lyase [adding 1-C-(indol-3-yl)glycerol 3-phosphate; L-tryptophan and glyceraldehyde-3-phosphate-forming] (EC 4.2.1.20), encoded by (OCPOBL_04165 or OCPOBL_06135) and OCPOBL_06140.
- L-Glutamine + Chorismate -> H+ + Pyruvate + L-Glutamate + Anthranilate in the cytosol. Chorismate pyruvate-lyase (amino-accepting) (EC 4.1.3.27), encoded by (OCPOBL_04585 or OCPOBL_06115) and (OCPOBL_04590 or OCPOBL_06120).

Genes: OCPOBL_04165, OCPOBL_06135, OCPOBL_06140, OCPOBL_04585, OCPOBL_06115, OCPOBL_04590, OCPOBL_06120, OCPOBL_06125, OCPOBL_06130

Subsystem: TRPSYN-PWY2